Transport, Inner Membrane in an organism or community that the file does not name (part 3 of 3)
Subsystem of universe_archaea (cdanielmachado/carveme), a genome-scale metabolic model of an organism or community that the file does not name. It holds 516 reactions.
The model file names no subsystems; reactions are grouped by the subsystem or pathway that their identifiers have in BiGG, VMH, KEGG or MetaCyc, so a group may be only a fragment of its pathway.

reaction | equation | compartment | EC | gene rule | PMID
PPALtpp: Propanal transport via channel (periplasm) | Propanal [cytosol] <=> Propanal [periplasm] | several | - | - | -
PPA_1pp: Inorganic diphosphatase (one proton translocation) (periplasm) | H2O [cytosol] + Diphosphate [cytosol] => H+ [periplasm] + 2 Phosphate [cytosol] | several | 3.6.1.1 | - | -
PPAt2pp: H+/Propionate symporter (periplasm) | H+ [periplasm] + Propionate (n-C3:0) [periplasm] => H+ [cytosol] + Propionate (n-C3:0) [cytosol] | several | - | - | -
PPAt4pp: Na+/Propionate symporter (periplasm) | Sodium [periplasm] + Propionate (n-C3:0) [periplasm] => Sodium [cytosol] + Propionate (n-C3:0) [cytosol] | several | - | - | -
PPOHt2pp: Propanol transport in via proton symport (periplasm) | H+ [periplasm] + 1-Propanol [periplasm] => H+ [cytosol] + 1-Propanol [cytosol] | several | - | - | -
PPPNt2rpp: 3-phenylpropionate transport via proton symport, reversible (periplasm) | H+ [periplasm] + Phenylpropanoate [periplasm] => H+ [cytosol] + Phenylpropanoate [cytosol] | several | - | - | -
PQQH2tpp: Pyrrolo quinoline quinone transport inner membrane | Reduced pyrroloquinoline-quinone [cytosol] <=> Reduced pyrroloquinoline-quinone [periplasm] | several | - | - | -
PQQtpp: Pyrrolo quinoline quinone transport inner membrane | Pyrroloquinoline-quinone [cytosol] <=> Pyrroloquinoline-quinone [periplasm] | several | - | - | -
PROGLYabcpp: L-Prolinylglycine (Pro-Gly) transport via ABC system (periplasm) | ATP [cytosol] + H2O [cytosol] + L-Prolinylglycine [periplasm] => ADP [cytosol] + H+ [cytosol] + Phosphate [cytosol] + L-Prolinylglycine [cytosol] | several | - | - | -
PROabcpp: L-proline transport via ABC system (periplasm) | ATP [cytosol] + H2O [cytosol] + L-Proline [periplasm] => ADP [cytosol] + H+ [cytosol] + Phosphate [cytosol] + L-Proline [cytosol] | several | - | - | -
PROt2rpp: L-proline reversible transport via proton symport (periplasm) | H+ [periplasm] + L-Proline [periplasm] => H+ [cytosol] + L-Proline [cytosol] | several | - | - | -
PROt4pp: Na+/Proline-L symporter (periplasm) | Sodium [periplasm] + L-Proline [periplasm] => Sodium [cytosol] + L-Proline [cytosol] | several | - | - | -
PSCLYSt2pp: Psicoselysine transport via proton symport (periplasm) | H+ [periplasm] + Psicoselysine [periplasm] => H+ [cytosol] + Psicoselysine [cytosol] | several | - | - | -
PSURItpp: Pseudouridine transport via permease | Pseudouridine [periplasm] => Pseudouridine [cytosol] | several | - | - | -
PTRCabcpp: Putrescine transport via ABC system (periplasm) | ATP [cytosol] + H2O [cytosol] + Putrescine [periplasm] => ADP [cytosol] + H+ [cytosol] + Phosphate [cytosol] + Putrescine [cytosol] | several | 3.6.3.31 | - | -
PTRCORNt7pp: Putrescine/ornithine antiporter (periplasm) | Ornithine [cytosol] + Putrescine [periplasm] <=> Ornithine [periplasm] + Putrescine [cytosol] | several | - | - | -
ARGORNt7pp: Arginine/ornithine antiporter (periplasm) | L-Arginine [periplasm] + Ornithine [cytosol] <=> L-Arginine [cytosol] + Ornithine [periplasm] | several | - | - | -
ARGAGMt7pp: Arginine/agmatine antiport (periplasm) | Agmatine [cytosol] + L-Arginine [periplasm] <=> Agmatine [periplasm] + L-Arginine [cytosol] | several | - | - | -
ARGt3pp: L-arginine transport out via proton antiport (cytoplasm to periplasm) | L-Arginine [cytosol] + H+ [periplasm] => L-Arginine [periplasm] + H+ [cytosol] | several | - | - | -
ARGabcpp: L-arginine transport via ABC system (periplasm) | L-Arginine [periplasm] + ATP [cytosol] + H2O [cytosol] => ADP [cytosol] + L-Arginine [cytosol] + H+ [cytosol] + Phosphate [cytosol] | several | 3.6.3.21 | - | -
ARGt2pp: L lysine transport in via proton symport  periplasm | L-Arginine [periplasm] + H+ [periplasm] => L-Arginine [cytosol] + H+ [cytosol] | several | - | - | -
ORNabcpp: Ornithine transport via ABC system (periplasm) | ATP [cytosol] + H2O [cytosol] + Ornithine [periplasm] => ADP [cytosol] + H+ [cytosol] + Ornithine [cytosol] + Phosphate [cytosol] | several | 3.6.3.21 | - | -
PTRCt2pp: Putrescine transport in via proton symport | H+ [periplasm] + Putrescine [periplasm] => H+ [cytosol] + Putrescine [cytosol] | several | - | - | -
PYDAMtpp: Pyridoxamine import | Pyridoxamine [periplasm] => Pyridoxamine [cytosol] | several | - | - | -
PYDXNtpp: Pyridoxine import | Pyridoxine [periplasm] => Pyridoxine [cytosol] | several | - | - | -
PYDXtpp: Pyridoxal import | Pyridoxal [periplasm] => Pyridoxal [cytosol] | several | - | - | -
PYRt2rpp: Pyruvate reversible transport via proton symport (periplasm) | H+ [periplasm] + Pyruvate [periplasm] => H+ [cytosol] + Pyruvate [cytosol] | several | - | - | -
PYRt4pp: Pyruvate transport via sodium symport | Sodium [periplasm] + Pyruvate [periplasm] => Sodium [cytosol] + Pyruvate [cytosol] | several | - | - | -
P_XYLtpp: P methyltoluene passive diffusion | P-methyltoluene [periplasm] => P-methyltoluene [cytosol] | several | - | - | -
QUIN2tpp: Quinate transport (periplasm) | Quinate [periplasm] <=> Quinate [cytosol] | several | - | - | -
QUINtpp: Quinateproton symport transport | H+ [periplasm] + Quinate [periplasm] => H+ [cytosol] + Quinate [cytosol] | several | - | - | -
RHA100tpp: R 3 Hydroxy acid transport diffusion C100   periplasm | 3 hydroxydecanoic acid [periplasm] <=> 3 hydroxydecanoic acid [cytosol] | several | - | - | -
RHA101tpp: R 3 Hydroxy acid transport diffusion C101   periplasm | 3 Hydroxy 4Z decenic acid [periplasm] <=> 3 Hydroxy 4Z decenic acid [cytosol] | several | - | - | -
RHA120tpp: R 3 Hydroxy acid transport diffusion C120   periplasm | 3 Hydroxydodecanoic acid [periplasm] <=> 3 Hydroxydodecanoic acid [cytosol] | several | - | - | -
RHA121d6tpp: R 3 Hydroxy acid transport diffusion C121d6   periplasm | 3 Hydroxydodecanoic 6 en acid [periplasm] <=> 3 Hydroxydodecanoic 6 en acid [cytosol] | several | - | - | -
RHA121tpp: R 3 Hydroxy acid transport diffusion C121   periplasm | 3 Hydroxydodecanoic 5 en acid [periplasm] <=> 3 Hydroxydodecanoic 5 en acid [cytosol] | several | - | - | -
RHA140tpp: R 3 Hydroxy acid transport diffusion C140   periplasm | 3 Hydroxytetradecanoic acid [periplasm] <=> 3 Hydroxytetradecanoic acid [cytosol] | several | - | - | -
RHA141d5tpp: R 3 Hydroxy acid transport diffusion C141   periplasm | 3 hydroxy 5Z tetradecenic acid [periplasm] <=> 3 hydroxy 5Z tetradecenic acid [cytosol] | several | - | - | -
RHA141tpp: R 3 Hydroxy acid transport diffusion C141   periplasm | 3 hydroxy cis myristol 7 en [periplasm] <=> 3 hydroxy cis myristol 7 en [cytosol] | several | - | - | -
RHA142tpp: R 3 Hydroxy acid transport diffusion C142   periplasm | 3 hydroxy 5Z 8Z tetradecedienic acid [periplasm] <=> 3 hydroxy 5Z 8Z tetradecedienic acid [cytosol] | several | - | - | -
RHA160tpp: R 3 Hydroxy acid transport diffusion C160   periplasm | 3 Hydroxyhexadecanoic acid [periplasm] <=> 3 Hydroxyhexadecanoic acid [cytosol] | several | - | - | -
RHA50tpp: R 3 Hydroxy acid transport diffusion C50   periplasm | 3 Hydroxypentanoic acid [periplasm] <=> 3 Hydroxypentanoic acid [cytosol] | several | - | - | -
RHA60tpp: R 3 Hydroxy acid transport diffusion C60   periplasm | 3 hydroxyhexanoic acid [periplasm] <=> 3 hydroxyhexanoic acid [cytosol] | several | - | - | -
RHA70tpp: R 3 Hydroxy acid transport diffusion C70   periplasm | 3 hydroxyheptanoic acid [periplasm] <=> 3 hydroxyheptanoic acid [cytosol] | several | - | - | -
RHA80tpp: R 3 Hydroxy acid transport diffusion C80   periplasm | 3 hydroxyoctanoic acid [periplasm] <=> 3 hydroxyoctanoic acid [cytosol] | several | - | - | -
RHA90tpp: R 3 Hydroxy acid transport diffusion C90   periplasm | 3 hydroxynonanoic acid [periplasm] <=> 3 hydroxynonanoic acid [cytosol] | several | - | - | -
RHAP100tpp: R 3 Hydroxyphenyl acid transport diffusion C100   periplasm | 3 Hydroxy 10 phenyldecanoic acid [periplasm] <=> 3 Hydroxy 10 phenyldecanoic acid [cytosol] | several | - | - | -
RHAP40tpp: R 3 Hydroxyphenyl acid transport diffusion C40   periplasm | 3 Hydroxyphenylbutanoic acid [periplasm] <=> 3 Hydroxyphenylbutanoic acid [cytosol] | several | - | - | -
RHAP50tpp: R 3 Hydroxyphenyl acid transport diffusion C50   periplasm | 3 Hydroxy 5 phenylpentanoic acic [periplasm] <=> 3 Hydroxy 5 phenylpentanoic acic [cytosol] | several | - | - | -
RHAP60tpp: R 3 Hydroxyphenyl acid transport diffusion C60   periplasm | 3 Hydroxy 6 phenylhexanoic acid [periplasm] <=> 3 Hydroxy 6 phenylhexanoic acid [cytosol] | several | - | - | -
RHAP70tpp: R 3 Hydroxyphenyl acid transport diffusion C70   periplasm | 3 Hydroxy 7 phenylheptanoic acid [periplasm] <=> 3 Hydroxy 7 phenylheptanoic acid [cytosol] | several | - | - | -
RHAP80tpp: R 3 Hydroxyphenyl acid transport diffusion C80   periplasm | 3 Hydroxy 8 phenyloctanoic acid [periplasm] <=> 3 Hydroxy 8 phenyloctanoic acid [cytosol] | several | - | - | -
RHAP90tpp: R 3 Hydroxyphenyl acid transport diffusion C90   periplasm | 3 Hydroxy 9 phenylnonanoic acid [periplasm] <=> 3 Hydroxy 9 phenylnonanoic acid [cytosol] | several | - | - | -
RHAT40tpp: R 3 Hydroxyacetylthio acid transport diffusion C40   periplasm | 3 Hydroxy 4 acetylthiobutanoic acid [periplasm] <=> 3 Hydroxy 4 acetylthiobutanoic acid [cytosol] | several | - | - | -
RHAT60tpp: R 3 Hydroxyacetylthio acid transport diffusion C60   periplasm | 3 Hydroxy 6acetylthiohexanoic acid [periplasm] <=> 3 Hydroxy 6acetylthiohexanoic acid [cytosol] | several | - | - | -
RIBabcpp: D-ribose transport via ABC system (periplasm) | ATP [cytosol] + H2O [cytosol] + D-Ribose [periplasm] => ADP [cytosol] + H+ [cytosol] + Phosphate [cytosol] + D-Ribose [cytosol] | several | 3.6.3.17 | - | -
RMNtpp: L-rhamnose transport via proton symport (periplasm) | H+ [periplasm] + L-Rhamnose [periplasm] => H+ [cytosol] + L-Rhamnose [cytosol] | several | - | - | -
SALCHS4abcpp: Salmochelin S4 transport via ABC system periplasm | ATP [cytosol] + H2O [cytosol] + Salmochelin-S4 [cytosol] => ADP [cytosol] + H+ [cytosol] + Phosphate [cytosol] + Salmochelin-S4 [periplasm] | several | - | - | -
SALCHSXtpp: Salmochelin SX facilitated transport periplasm | Salmochelin-SX [periplasm] <=> Salmochelin-SX [cytosol] | several | - | - | -
SKMt2pp: Shikimate transport in via proton symport (periplasm) | H+ [periplasm] + Shikimate [periplasm] => H+ [cytosol] + Shikimate [cytosol] | several | - | - | -
SO3abcpp: Sulfite transport via ABC system (periplasm) | ATP [cytosol] + H2O [cytosol] + Sulfite [periplasm] => ADP [cytosol] + H+ [cytosol] + Phosphate [cytosol] + Sulfite [cytosol] | several | - | - | -
SO4t4pp_1: Sulfate transport via sodium symport | Sodium [periplasm] + Sulfate [periplasm] => Sodium [cytosol] + Sulfate [cytosol] | several | - | - | -
SULFACabcpp: Sulfoacetate transport via ABC system (periplasm) | ATP [cytosol] + H2O [cytosol] + Sulfoacetate [periplasm] => ADP [cytosol] + H+ [cytosol] + Phosphate [cytosol] + Sulfoacetate [cytosol] | several | - | - | -
T4HCINNMtpp: T4HCINNM transport via diffusion  periplasm | Trans 4 Hydroxycinnamate [periplasm] <=> Trans 4 Hydroxycinnamate [cytosol] | several | - | - | -
TARTt2_3pp: D-tartrate transport via proton symport (3 H) (periplasm) | 3 H+ [periplasm] + D-tartrate [periplasm] => 3 H+ [cytosol] + D-tartrate [cytosol] | several | - | - | -
TAURabcpp: Taurine transport via ABC system (periplasm) | ATP [cytosol] + H2O [cytosol] + Taurine [periplasm] => ADP [cytosol] + H+ [cytosol] + Phosphate [cytosol] + Taurine [cytosol] | several | 3.6.3.36 | - | -
TCYNTtpp: Thiocyanate transport via diffusion  periplasm to periplasm | Thiocyanate [periplasm] <=> Thiocyanate [cytosol] | several | - | - | -
THMDt2pp: Thymidine transport in via proton symport (periplasm) | H+ [periplasm] + Thymidine [periplasm] => H+ [cytosol] + Thymidine [cytosol] | several | - | - | -
THMabcpp: Thiamine transport via ABC system (periplasm) | ATP [cytosol] + H2O [cytosol] + Thiamin [periplasm] => ADP [cytosol] + H+ [cytosol] + Phosphate [cytosol] + Thiamin [cytosol] | several | - | - | -
TNTtpp: Trinitrotoluene transport via diffusion  periplasm to cytosol  irreversible | 2 4 6 Trinitrotoluene [periplasm] => 2 4 6 Trinitrotoluene [cytosol] | several | - | - | -
TOLt2pp: Toluene transport in via proton symport | H+ [periplasm] + Toluene [periplasm] => H+ [cytosol] + Toluene [cytosol] | several | - | - | -
TOLtpp: Toluene transport via diffusion | Toluene [periplasm] => Toluene [cytosol] | several | - | - | -
TTRCYCt2pp: Tetracycline transport | H+ [periplasm] + Tetracycline [periplasm] => H+ [cytosol] + Tetracycline [cytosol] | several | - | - | -
URATEtpp: Uric acid transporter | H+ [periplasm] + Urate [periplasm] => H+ [cytosol] + Urate [cytosol] | several | - | - | -
UREA2t2pp: Urea reversible transport via proton symport  2 H | 2 H+ [periplasm] + Urea [periplasm] => 2 H+ [cytosol] + Urea [cytosol] | several | - | - | -
UREAtpp: Urea transport via facilitate diffusion (periplasm) | Urea [periplasm] <=> Urea [cytosol] | several | - | - | -
URIt2pp: Uridine transport in via proton symport (periplasm) | H+ [periplasm] + Uridine [periplasm] => H+ [cytosol] + Uridine [cytosol] | several | - | - | -
VANKpp: Vanillateproton symport transport | H+ [periplasm] + Vanillate [periplasm] => H+ [cytosol] + Vanillate [cytosol] | several | - | - | -
VNLNpp: Vanillinproton symport transport | H+ [periplasm] + Vanillin [periplasm] => H+ [cytosol] + Vanillin [cytosol] | several | - | - | -
XANt2pp: Xanthine transport in via proton symport (periplasm) | H+ [periplasm] + Xanthine [periplasm] => H+ [cytosol] + Xanthine [cytosol] | several | - | - | -
XANtpp: Xanthine reversible transport (periplasm) | Xanthine [periplasm] <=> Xanthine [cytosol] | several | - | - | -
XTSNt2rpp: Xanthosine transport via proton symport (periplasm) | H+ [periplasm] + Xanthosine [periplasm] => H+ [cytosol] + Xanthosine [cytosol] | several | - | - | -
XYLUt2pp: L-xylulose transport in via proton symport (periplasm) | H+ [periplasm] + L-Xylulose [periplasm] => H+ [cytosol] + L-Xylulose [cytosol] | several | - | - | -
XYLabcpp: D-xylose transport via ABC system (periplasm) | ATP [cytosol] + H2O [cytosol] + D-Xylose [periplasm] => ADP [cytosol] + H+ [cytosol] + Phosphate [cytosol] + D-Xylose [cytosol] | several | - | - | -
XYLt2pp: D-xylose transport in via proton symport (periplasm) | H+ [periplasm] + D-Xylose [periplasm] => H+ [cytosol] + D-Xylose [cytosol] | several | - | - | -
4HBZt3pp: 4-hydroxybenzoate transport out via antiporter | 4-Hydroxybenzoate [cytosol] + H+ [periplasm] => 4-Hydroxybenzoate [periplasm] + H+ [cytosol] | several | - | - | -
UHBZ1t_pp: UHBZ1t LPAREN pp RPAREN | 4-Hydroxybenzoate [periplasm] + H+ [periplasm] => 4-Hydroxybenzoate [cytosol] + H+ [cytosol] | several | - | - | -
AI2abcpp: Autoinducer-2 ABC transporter | ATP [cytosol] + H2O [cytosol] + (2R,4S)-2-methyl-2,3,3,4-tetrahydroxytetrahydrofuran [periplasm] => ADP [cytosol] + H+ [cytosol] + (2R,4S)-2-methyl-2,3,3,4-tetrahydroxytetrahydrofuran [cytosol] + Phosphate [cytosol] | several | - | - | -
AI2tpp: Quorum signal AI-2 exporter | (2R,4S)-2-methyl-2,3,3,4-tetrahydroxytetrahydrofuran [cytosol] => (2R,4S)-2-methyl-2,3,3,4-tetrahydroxytetrahydrofuran [periplasm] | several | - | - | -
ALAabcpp: L-alanine transport via ABC system (periplasm) | L-Alanine [periplasm] + ATP [cytosol] + H2O [cytosol] => ADP [cytosol] + L-Alanine [cytosol] + H+ [cytosol] + Phosphate [cytosol] | several | - | - | -
ALAtpp: L-alanine export via facilited diffusion | L-Alanine [cytosol] => L-Alanine [periplasm] | several | - | - | -
ALAt2pp: L-alanine transport in via proton symport (periplasm) | L-Alanine [periplasm] + H+ [periplasm] => L-Alanine [cytosol] + H+ [cytosol] | several | - | - | -
ALAt4pp: L-alanine transport in via sodium symport (periplasm) | L-Alanine [periplasm] + Sodium [periplasm] => L-Alanine [cytosol] + Sodium [cytosol] | several | - | - | -
ARBabcpp: L-arabinose transport via ABC system (periplasm) | L-Arabinose [periplasm] + ATP [cytosol] + H2O [cytosol] => ADP [cytosol] + L-Arabinose [cytosol] + H+ [cytosol] + Phosphate [cytosol] | several | 3.6.3.17 | - | -
ARBt3ipp: L-arabinose transport via proton antiport (periplasm) | L-Arabinose [cytosol] + H+ [periplasm] => L-Arabinose [periplasm] + H+ [cytosol] | several | - | - | -
ARBt2rpp: L-arabinose transport via proton symport (periplasm) | L-Arabinose [periplasm] + H+ [periplasm] => L-Arabinose [cytosol] + H+ [cytosol] | several | - | - | -
ASO4rt2rpp: Arsenate reversible transport via symport (periplasm) | Arsenate [periplasm] + H+ [periplasm] => Arsenate [cytosol] + H+ [cytosol] | several | - | - | -
ASO4t4pp: Arsenate transporter via sodium antiport (periplasm) | Arsenate [cytosol] + Sodium [periplasm] => Arsenate [periplasm] + Sodium [cytosol] | several | - | - | -
CA2abc1pp: Calcium transport via ABC system (periplasm) | ATP [cytosol] + Calcium [cytosol] + H2O [cytosol] => ADP [cytosol] + Calcium [periplasm] + H+ [cytosol] + Phosphate [cytosol] | several | 3.6.3.8 | - | -
CA2abcpp: Calcium transport via ABC system (periplasm) | ATP [cytosol] + Calcium [periplasm] + H2O [cytosol] => ADP [cytosol] + Calcium [cytosol] + H+ [cytosol] + Phosphate [cytosol] | several | 3.6.3.8 | - | -
CADVtpp: Lysine/Cadaverine antiporter (periplasm) | 1,5-Diaminopentane [cytosol] + H+ [periplasm] + L-Lysine [periplasm] => 1,5-Diaminopentane [periplasm] + H+ [cytosol] + L-Lysine [cytosol] | several | - | - | -
LYSt3pp: L-lysine transport out via proton antiport (cytoplasm to periplasm) | H+ [periplasm] + L-Lysine [cytosol] => H+ [cytosol] + L-Lysine [periplasm] | several | - | - | -
LYSabcpp: L-lysine transport via ABC system (periplasm) | ATP [cytosol] + H2O [cytosol] + L-Lysine [periplasm] => ADP [cytosol] + H+ [cytosol] + L-Lysine [cytosol] + Phosphate [cytosol] | several | 3.6.3.21 | - | -
LYSt2pp: L-lysine transport in via proton symport (periplasm) | H+ [periplasm] + L-Lysine [periplasm] => H+ [cytosol] + L-Lysine [cytosol] | several | - | - | -
CD2t4pp: Cadmium (Cd+2) transport out via proton antiport (periplasm) | Cadmium [cytosol] + H+ [periplasm] + Potassium [periplasm] => Cadmium [periplasm] + H+ [cytosol] + Potassium [cytosol] | several | - | - | -
NH4t4pp: Ammonium transport out via K+ antiport (periplasm) | Potassium [cytosol] + Ammonium [periplasm] => Potassium [periplasm] + Ammonium [cytosol] | several | - | - | -
COBALTt4pp: Cobalt transport out via proton antiporter (periplasm) | Co2+ [cytosol] + H+ [periplasm] + Potassium [periplasm] => Co2+ [periplasm] + H+ [cytosol] + Potassium [cytosol] | several | - | - | -
FE2t4pp: Iron(II) transport out via antiport (periplasm) | Fe2+ [cytosol] + H+ [periplasm] + Potassium [periplasm] => Fe2+ [periplasm] + H+ [cytosol] + Potassium [cytosol] | several | - | - | -
FE2Gabcpp: Iron (II) transport via ABC system (GTP) (periplasm) | Fe2+ [periplasm] + GTP [cytosol] + H2O [cytosol] => Fe2+ [cytosol] + GDP [cytosol] + H+ [cytosol] + Phosphate [cytosol] | several | - | - | -
HKtpp: H+/K+ gastric/non-gastric P-ATPase and ABC ATPase (periplasm) | ATP [cytosol] + H2O [cytosol] + Potassium [periplasm] => ADP [cytosol] + H+ [periplasm] + Potassium [cytosol] + Phosphate [cytosol] | several | 3.6.3.10, 3.6.3.12 | - | -
NI2t4pp: Nickel transport out via antiport (periplasm) | H+ [periplasm] + Potassium [periplasm] + Nickel [cytosol] => H+ [cytosol] + Potassium [cytosol] + Nickel [periplasm] | several | - | - | -
ZN2t4pp: Zinc transport out via antiport (periplasm) | H+ [periplasm] + Potassium [periplasm] + Zinc [cytosol] => H+ [cytosol] + Potassium [cytosol] + Zinc [periplasm] | several | - | - | -
CHLabcpp: Choline transport via ABC system (periplasm) | ATP [cytosol] + Choline [periplasm] + H2O [cytosol] => ADP [cytosol] + Choline [cytosol] + H+ [cytosol] + Phosphate [cytosol] | several | - | - | -
CHLt3pp: Choline transport via proton antiport (periplasm) | Choline [cytosol] + H+ [periplasm] => Choline [periplasm] + H+ [cytosol] | several | - | - | -
CHLt2pp: Choline transport via proton symport (periplasm) | Choline [periplasm] + H+ [periplasm] => Choline [cytosol] + H+ [cytosol] | several | - | - | -
CHOLt4ipp: Choline  sodium cotransport | Choline [periplasm] + Sodium [periplasm] => Choline [cytosol] + Sodium [cytosol] | several | - | - | -
CRNDabcpp: D-carnitine transport via ABC system (periplasm) | ATP [cytosol] + D-Carnitine [periplasm] + H2O [cytosol] => ADP [cytosol] + D-Carnitine [cytosol] + H+ [cytosol] + Phosphate [cytosol] | several | - | - | -
CRNt8pp: L-carnitine/D-carnitine antiporter (periplasm) | D-Carnitine [cytosol] + L-Carnitine [periplasm] => D-Carnitine [periplasm] + L-Carnitine [cytosol] | several | - | - | -
CRNDt2rpp: D-carnitine outward transport (H+ antiport) | D-Carnitine [periplasm] + H+ [periplasm] => D-Carnitine [cytosol] + H+ [cytosol] | several | - | - | -
CRO4abcpp: Chromate transport via ABC system (periplasm) | ATP [cytosol] + Chromate [periplasm] + H2O [cytosol] => ADP [cytosol] + Chromate [cytosol] + H+ [cytosol] + Phosphate [cytosol] | several | - | - | -
CRO4t3pp: Chromate transport out via proton antiport (cytoplasm to periplasm) | Chromate [cytosol] + H+ [periplasm] => Chromate [periplasm] + H+ [cytosol] | several | - | - | -
CYSIabcpp: L cystine uptake via ABC system periplasm | ATP [cytosol] + L Cystine [periplasm] + H2O [cytosol] => ADP [cytosol] + L Cystine [cytosol] + H+ [cytosol] + Phosphate [cytosol] | several | 3.6.3.21 | - | -
CYSItpp: Cystine efflux transport | L Cystine [cytosol] => L Cystine [periplasm] | several | - | - | -
CYSabc2pp: L-cysteine export via ABC system (cytoplasm to periplasm) | ATP [cytosol] + L-Cysteine [cytosol] + H2O [cytosol] => ADP [cytosol] + L-Cysteine [periplasm] + H+ [cytosol] + Phosphate [cytosol] | several | 3.6.3.21 | - | -
CYSabcpp: L-cysteine uptake via ABC system (periplasm) | ATP [cytosol] + L-Cysteine [periplasm] + H2O [cytosol] => ADP [cytosol] + L-Cysteine [cytosol] + H+ [cytosol] + Phosphate [cytosol] | several | 3.6.3.21 | - | -
CYStpp: L-cysteine export via facilitated transport | L-Cysteine [cytosol] => L-Cysteine [periplasm] | several | - | - | -
DARBabcpp: D-arabinose transport via ABC system (periplasm) | D Arabinose [periplasm] + ATP [cytosol] + H2O [cytosol] => ADP [cytosol] + D Arabinose [cytosol] + H+ [cytosol] + Phosphate [cytosol] | several | - | - | -
DARBt3ipp: D-arabinose transport via proton antiport (periplasm) | D Arabinose [cytosol] + H+ [periplasm] => D Arabinose [periplasm] + H+ [cytosol] | several | - | - | -
DARBt2rpp: D-arabinose transport via proton symport (periplasm) | D Arabinose [periplasm] + H+ [periplasm] => D Arabinose [cytosol] + H+ [cytosol] | several | - | - | -
FORt2pp: Formate transport via proton symport (uptake only, periplasm) | Formate [periplasm] + H+ [periplasm] => Formate [cytosol] + H+ [cytosol] | several | - | - | -
FORtppi: Formate transport via diffusion (cytoplasm to periplasm) | Formate [cytosol] => Formate [periplasm] | several | - | - | -
OXFOt4pp: Oxalate:Formate antiporter (periplasm) | Formate [cytosol] + Oxalate [periplasm] <=> Formate [periplasm] + Oxalate [cytosol] | several | - | - | -
OXAtpp: OxalateH antiporter  periplasm | H+ [periplasm] + Oxalate [cytosol] => H+ [cytosol] + Oxalate [periplasm] | several | - | - | -
GLYBabcpp: Glycine betaine transport via ABC system (periplasm) | ATP [cytosol] + Glycine betaine [periplasm] + H2O [cytosol] => ADP [cytosol] + Glycine betaine [cytosol] + H+ [cytosol] + Phosphate [cytosol] | several | - | - | -
GLYBt3pp: Glycine betaine transport via proton antiport (periplasm) | Glycine betaine [cytosol] + H+ [periplasm] => Glycine betaine [periplasm] + H+ [cytosol] | several | - | - | -
GLYBt2pp: Glycine betaine transport via proton symport (periplasm) | Glycine betaine [periplasm] + H+ [periplasm] => Glycine betaine [cytosol] + H+ [cytosol] | several | - | - | -
GLYBti4pp: Betaine transport  sodium symport | Glycine betaine [periplasm] + Sodium [periplasm] => Glycine betaine [cytosol] + Sodium [cytosol] | several | - | - | -
GLYt2pp: Glycine transport in via proton symport (periplasm) | Glycine [periplasm] + H+ [periplasm] => Glycine [cytosol] + H+ [cytosol] | several | - | - | -
GLYtpp: Glycine transport via facillitated diffusion | Glycine [cytosol] <=> Glycine [periplasm] | several | - | - | -
GLYt4pp: Glycine transport in via sodium symport (periplasm) | Glycine [periplasm] + Sodium [periplasm] => Glycine [cytosol] + Sodium [cytosol] | several | - | - | -
GSNt2pp: Guanosine transport in via proton symport (periplasm) | Guanosine [periplasm] + H+ [periplasm] => Guanosine [cytosol] + H+ [cytosol] | several | - | - | -
GSNt3pp: Guanosine transport out via proton antiport (periplasm) | Guanosine [cytosol] + H+ [periplasm] => Guanosine [periplasm] + H+ [cytosol] | several | - | - | -
GTHRDabc2pp: Glutathione export via ABC system (cytoplasm to periplasm) | ATP [cytosol] + Reduced glutathione [cytosol] + H2O [cytosol] => ADP [cytosol] + Reduced glutathione [periplasm] + H+ [cytosol] + Phosphate [cytosol] | several | - | - | -
GTHRDabcpp: Reduced glutathione via ABC system (periplasm) | ATP [cytosol] + Reduced glutathione [periplasm] + H2O [cytosol] => ADP [cytosol] + Reduced glutathione [cytosol] + H+ [cytosol] + Phosphate [cytosol] | several | - | - | -
HOMt2pp: L-homoserineserine efflux via proton symport | H+ [periplasm] + L-Homoserine [cytosol] => H+ [cytosol] + L-Homoserine [periplasm] | several | - | - | -
HOMtpp: L homoserine via proton symport | H+ [periplasm] + L-Homoserine [periplasm] => H+ [cytosol] + L-Homoserine [cytosol] | several | - | - | -
ILEabcpp: L-isoleucine transport via ABC system (periplasm) | ATP [cytosol] + H2O [cytosol] + L-Isoleucine [periplasm] => ADP [cytosol] + H+ [cytosol] + L-Isoleucine [cytosol] + Phosphate [cytosol] | several | - | - | -
ILEt3pp: L-isoleucine transport out via proton antiport (periplasm) | H+ [periplasm] + L-Isoleucine [cytosol] => H+ [cytosol] + L-Isoleucine [periplasm] | several | - | - | -
ILEt2rpp: L-isoleucine reversible transport via proton symport (periplasm) | H+ [periplasm] + L-Isoleucine [periplasm] => H+ [cytosol] + L-Isoleucine [cytosol] | several | - | - | -
INSt2pp: Inosine transport in via proton symport (periplasm) | H+ [periplasm] + Inosine [periplasm] => H+ [cytosol] + Inosine [cytosol] | several | - | - | -
INSt3pp: Inosine transport out via proton antiport (perisplasm) | H+ [periplasm] + Inosine [cytosol] => H+ [cytosol] + Inosine [periplasm] | several | - | - | -
LCTSt3ipp: Lactose transport via proton aniport (periplasm) | H+ [periplasm] + Lactose [cytosol] => H+ [cytosol] + Lactose [periplasm] | several | - | - | -
LCTStpp: Lactose transport via proton symport (periplasm) | H+ [periplasm] + Lactose [periplasm] => H+ [cytosol] + Lactose [cytosol] | several | - | - | -
LEUabcpp: L-leucine transport via ABC system (periplasm) | ATP [cytosol] + H2O [cytosol] + L-Leucine [periplasm] => ADP [cytosol] + H+ [cytosol] + L-Leucine [cytosol] + Phosphate [cytosol] | several | - | - | -
LEUt3pp: L-leucine transport out via proton antiport (periplasm) | H+ [periplasm] + L-Leucine [cytosol] => H+ [cytosol] + L-Leucine [periplasm] | several | - | - | -
LEUt2rpp: L-leucine reversible transport via proton symport (periplasm) | H+ [periplasm] + L-Leucine [periplasm] => H+ [cytosol] + L-Leucine [cytosol] | several | - | - | -
MELIBt2pp: Melibiose transport in via symport (periplasm) | H+ [periplasm] + Melibiose [periplasm] => H+ [cytosol] + Melibiose [cytosol] | several | - | - | -
MELIBt3ipp: Melibiose transport in via antiport (periplasm) | H+ [periplasm] + Melibiose [cytosol] => H+ [cytosol] + Melibiose [periplasm] | several | - | - | -
METabcpp: L-methionine transport via ABC system (periplasm) | ATP [cytosol] + H2O [cytosol] + L-Methionine [periplasm] => ADP [cytosol] + H+ [cytosol] + L-Methionine [cytosol] + Phosphate [cytosol] | several | - | - | -
METt3pp: L-methionine tranport out via proton antiport (periplasm) | H+ [periplasm] + L-Methionine [cytosol] => H+ [cytosol] + L-Methionine [periplasm] | several | - | - | -
MN2tipp: Manganese transport in via permease (no H+) | Manganese [cytosol] => Manganese [periplasm] | several | - | - | -
MNt2pp: Manganese (Mn+2) transport in via proton symport (periplasm) | H+ [periplasm] + Manganese [periplasm] => H+ [cytosol] + Manganese [cytosol] | several | - | - | -
PHEME2abcpp: Protoheme transport via ABC system  periplasm to cytosol | ATP [cytosol] + H2O [cytosol] + Protoheme [periplasm] => ADP [cytosol] + H+ [cytosol] + Protoheme [cytosol] + Phosphate [cytosol] | several | - | - | -
PHEMEabcpp: Protoheme transport via ABC system (periplasm) | ATP [cytosol] + H2O [cytosol] + Protoheme [cytosol] => ADP [cytosol] + H+ [cytosol] + Protoheme [periplasm] + Phosphate [cytosol] | several | 3.6.3.41 | - | -
PHEt2rpp: L-phenylalanine reversible transport via proton symport (periplasm) | H+ [periplasm] + L-Phenylalanine [periplasm] => H+ [cytosol] + L-Phenylalanine [cytosol] | several | - | - | -
PHEtipp: L-phenylalanine transport out (periplasm) | L-Phenylalanine [cytosol] => L-Phenylalanine [periplasm] | several | - | - | -
SERt2rpp: L-serine reversible transport via proton symport (periplasm) | H+ [periplasm] + L-Serine [periplasm] => H+ [cytosol] + L-Serine [cytosol] | several | - | - | -
SERtpp: L-serine export via facilitated transport | L-Serine [cytosol] => L-Serine [periplasm] | several | - | - | -
SERt4pp: L-serine via sodium symport (periplasm) | Sodium [periplasm] + L-Serine [periplasm] => Sodium [cytosol] + L-Serine [cytosol] | several | - | - | -
SPMDabcpp: Spermidine transport via ABC system (periplasm) | ATP [cytosol] + H2O [cytosol] + Spermidine [periplasm] => ADP [cytosol] + H+ [cytosol] + Phosphate [cytosol] + Spermidine [cytosol] | several | 3.6.3.31 | - | -
SPMDt3pp: Spermidine transport out via proton antiport (periplasm) | H+ [periplasm] + Spermidine [cytosol] => H+ [cytosol] + Spermidine [periplasm] | several | - | - | -
THRabcpp: L-threonine transport via ABC system (periplasm) | ATP [cytosol] + H2O [cytosol] + L-Threonine [periplasm] => ADP [cytosol] + H+ [cytosol] + Phosphate [cytosol] + L-Threonine [cytosol] | several | - | - | -
THRt2pp: L-threonine efflux transport via proton antiport (periplasm) | H+ [periplasm] + L-Threonine [cytosol] => H+ [cytosol] + L-Threonine [periplasm] | several | - | - | -
THRt2rpp: L-threonine reversible transport via proton symport (periplasm) | H+ [periplasm] + L-Threonine [periplasm] => H+ [cytosol] + L-Threonine [cytosol] | several | - | - | -
THRt4pp: L-threonine  via sodium symport (periplasm) | Sodium [periplasm] + L-Threonine [periplasm] => Sodium [cytosol] + L-Threonine [cytosol] | several | - | - | -
THYMt3pp: Thymine transport out via proton antiport (periplasm) | H+ [periplasm] + Thymine [cytosol] => H+ [cytosol] + Thymine [periplasm] | several | - | - | -
THYMt4pp: Thymine transport out via proton antiport  periplasm | H+ [periplasm] + Thymine [periplasm] => H+ [cytosol] + Thymine [cytosol] | several | - | - | -
TRPt2rpp: L-tryptophan reversible transport via proton symport (periplasm) | H+ [periplasm] + L-Tryptophan [periplasm] => H+ [cytosol] + L-Tryptophan [cytosol] | several | - | - | -
TRPtipp: L-tryptophan transport out (periplasm) | L-Tryptophan [cytosol] => L-Tryptophan [periplasm] | several | - | - | -
TYRt2rpp: L-tyrosine reversible transport via proton symport (periplasm) | H+ [periplasm] + L-Tyrosine [periplasm] => H+ [cytosol] + L-Tyrosine [cytosol] | several | - | - | -
TYRtipp: L-tyrosine transport out (periplasm) | L-Tyrosine [cytosol] => L-Tyrosine [periplasm] | several | - | - | -
URAt2pp: Uracil transport in via proton symport (periplasm) | H+ [periplasm] + Uracil [periplasm] => H+ [cytosol] + Uracil [cytosol] | several | - | - | -
URAtpp: Uracil export via facillitated diffusion (periplasm) | Uracil [cytosol] => Uracil [periplasm] | several | - | - | -
VALabcpp: L-valine transport via ABC system (periplasm) | ATP [cytosol] + H2O [cytosol] + L-Valine [periplasm] => ADP [cytosol] + H+ [cytosol] + Phosphate [cytosol] + L-Valine [cytosol] | several | - | - | -
VALt3pp: L-valine transport out via proton antiport (periplasm) | H+ [periplasm] + L-Valine [cytosol] => H+ [cytosol] + L-Valine [periplasm] | several | - | - | -
VALt2rpp: L-valine reversible transport via proton symport (periplasm) | H+ [periplasm] + L-Valine [periplasm] => H+ [cytosol] + L-Valine [cytosol] | several | - | - | -